GCA_042849935.1 (dienerlab/2026_strain_course): MUC-GLYCAN DEG
Organism: an organism or community that the file does not name
45 reactions and 7 genes.

1. Galactosylglycerol galactohydrolase (rxn00819_c0), EC 3.2.1.22
   H2O + Galactosylglycerol => Glycerol + Galactose  (cytosol)
   Genes: BAABZL010000001_1_2352

2. 3-O-alpha-D-Galactosyl-1D-myo-inositol galactohydrolase (rxn00890_c0), EC 3.2.1.22
   H2O + Galactinol => Galactose + L-Inositol  (cytosol)
   Genes: BAABZL010000001_1_2352

3. Epimelibiose galactohydrolase (rxn00977_c0), EC 3.2.1.22
   H2O + Epimelibiose => Galactose + D-Mannose  (cytosol)
   Genes: BAABZL010000001_1_2352

4. glycosyl hydrolase family 35 protein (rxn01228_c0), EC 3.2.1.23
   H2O + Lactose-6-phosphate => Phosphate + LACT  (cytosol)
   Genes: BAABZL010000001_1_1963 or BAABZL010000001_1_2079 or BAABZL010000001_1_2335 or BAABZL010000001_1_2784 or BAABZL010000001_1_3150 or BAABZL010000001_1_3332

5. Lactose galactohydrolase (rxn00816_c0), EC 3.2.1.108
   H2O + LACT => D-Glucose + Galactose  (cytosol)
   Genes: BAABZL010000001_1_1963 or BAABZL010000001_1_2079 or BAABZL010000001_1_2335 or BAABZL010000001_1_2784 or BAABZL010000001_1_3150 or BAABZL010000001_1_3332

6. Lactose galactohydrolase (rxn15230_c0), EC 3.2.1.108
   H2O + LACT => Galactose + ALPHA-D-GLUCOSE  (cytosol)
   Genes: BAABZL010000001_1_1963 or BAABZL010000001_1_2079 or BAABZL010000001_1_2335 or BAABZL010000001_1_2784 or BAABZL010000001_1_3150 or BAABZL010000001_1_3332

7. Melibiitol galactohydrolase (rxn02093_c0), EC 3.2.1.22
   H2O + Melibiitol => Galactose + Sorbitol  (cytosol)
   Genes: BAABZL010000001_1_2352

8. D-Galactosyl-D-galactosyl-D-glucosyl-N-acylsphingosine (rxn02492_c0), EC 3.2.1.22
   H2O + D-Galactosyl-D-galactosyl-D-glucosyl-N-acylsphingosine => Galactose + LacCer  (cytosol)
   Genes: BAABZL010000001_1_2352

9. beta-D-Galactosyl-1,4-beta-D-glucosylceramide galactohydrolase (rxn02409_c0), EC 3.2.1.23
   H2O + LacCer => beta D-Galactose + Glucocerebroside  (cytosol)
   Genes: BAABZL010000001_1_1963 or BAABZL010000001_1_2079 or BAABZL010000001_1_2335 or BAABZL010000001_1_2784 or BAABZL010000001_1_3150 or BAABZL010000001_1_3332

10. beta-D-Galactosyl-1,4-beta-D-glucosylceramide galactohydrolase (rxn11567_c0), EC 3.2.1.23
   H2O + LacCer => Galactose + Glucocerebroside  (cytosol)
   Genes: BAABZL010000001_1_1963 or BAABZL010000001_1_2079 or BAABZL010000001_1_2335 or BAABZL010000001_1_2784 or BAABZL010000001_1_3150 or BAABZL010000001_1_3332

11. R06099 (rxn15402_c0), EC 3.2.1.23
   H2O + LacCer => Glucocerebroside + alpha-D-Galactose  (cytosol)
   Genes: BAABZL010000001_1_1963 or BAABZL010000001_1_2079 or BAABZL010000001_1_2335 or BAABZL010000001_1_2784 or BAABZL010000001_1_3150 or BAABZL010000001_1_3332

12. a-galactosidase (stachyose) (rxn02596_c0), EC 3.2.1.22
   H2O + Stachyose => Galactose + Melitose  (cytosol)
   Genes: BAABZL010000001_1_2352

13. Raffinose galactohydrolase (rxn00818_c0), EC 3.2.1.22
   H2O + Melitose => Sucrose + Galactose  (cytosol)
   Genes: BAABZL010000001_1_2352

14. Raffinose galactohydrolase (rxn15140_c0), EC 3.2.1.22
   H2O + Melitose => Sucrose + beta D-Galactose  (cytosol)
   Genes: BAABZL010000001_1_2352

15. Raffinose galactohydrolase (rxn15141_c0), EC 3.2.1.22
   H2O + Melitose => Sucrose + alpha-D-Galactose  (cytosol)
   Genes: BAABZL010000001_1_2352

16. alpha-galactosidase, putative / melibiase, putative / alpha-D-galactoside galactohydrolase, putative (rxn02822_c0), EC 3.2.1.22
   H2O + Digalactosylceramide <=> Galactose + Cerebroside  (cytosol)
   Genes: BAABZL010000001_1_2352

17. alpha-galactosidase, putative / melibiase, putative / alpha-D-galactoside galactohydrolase, putative (rxn06701_c0), EC 3.2.1.22
   H2O + DGDG <=> Galactose + MGDG  (cytosol)
   Genes: BAABZL010000001_1_2352

18. glycosyl hydrolase family 35 protein (rxn06751_c0), EC 3.2.1.23
   H2O + GM1 <=> Galactose + GM2  (cytosol)
   Genes: BAABZL010000001_1_1963 or BAABZL010000001_1_2079 or BAABZL010000001_1_2335 or BAABZL010000001_1_2784 or BAABZL010000001_1_3150 or BAABZL010000001_1_3332

19. 3-Ketolactose galactohydrolase (rxn03273_c0), EC 3.2.1.23
   H2O + 3-Ketolactose => beta-D-Glucose + 3-Keto-beta-D-galactose  (cytosol)
   Genes: BAABZL010000001_1_1963 or BAABZL010000001_1_2079 or BAABZL010000001_1_2335 or BAABZL010000001_1_2784 or BAABZL010000001_1_3150 or BAABZL010000001_1_3332

20. Gal-beta1->3GalNAc-beta1->4Gal-beta1->4Glc-beta1->1'Cer galactohydrolase (rxn03462_c0), EC 3.2.1.23
   H2O + GA1 => Galactose + GA2  (cytosol)
   Genes: BAABZL010000001_1_1963 or BAABZL010000001_1_2079 or BAABZL010000001_1_2335 or BAABZL010000001_1_2784 or BAABZL010000001_1_3150 or BAABZL010000001_1_3332

21. rxn03838 (rxn03838_c0), EC 3.2.1.22
   H2O + Manninotriose => Galactose + Melibiose  (cytosol)
   Genes: BAABZL010000001_1_2352

22. melibiose galactohydrolase (rxn00817_c0), EC 3.2.1.22
   H2O + Melibiose => D-Glucose + Galactose  (cytosol)
   Genes: BAABZL010000001_1_2352

23. alpha-D-galactosidase (rxn15138_c0), EC 3.2.1.22
   H2O + Melibiose => beta-D-Glucose + alpha-D-Galactose  (cytosol)
   Genes: BAABZL010000001_1_2352

24. melibiose galactohydrolase (rxn15139_c0), EC 3.2.1.22
   H2O + Melibiose => ALPHA-D-GLUCOSE + alpha-D-Galactose  (cytosol)
   Genes: BAABZL010000001_1_2352

25. Digalactosylceramide galactohydrolase (rxn11587_c0), EC 3.2.1.22
   H2O + Digalactosylceramide => Galactose + Cerebroside  (cytosol)
   Genes: BAABZL010000001_1_2352

26. Digalactosyl-diacylglycerol galactohydrolase (rxn11609_c0), EC 3.2.1.22
   H2O + DGDG => Galactose + MGDG  (cytosol)
   Genes: BAABZL010000001_1_2352

27. D-Galactosyl-N-acetyl-D-galactosaminyl-(N-acetylneuraminyl)-D- galactosyl-D-glucosylceramide galactohydrolase (rxn11612_c0), EC 3.2.1.23
   H2O + GM1 => Galactose + GM2  (cytosol)
   Genes: BAABZL010000001_1_1963 or BAABZL010000001_1_2079 or BAABZL010000001_1_2335 or BAABZL010000001_1_2784 or BAABZL010000001_1_3150 or BAABZL010000001_1_3332

28. Galactosylglycerol galactohydrolase (rxn15142_c0), EC 3.2.1.22
   H2O + Galactosylglycerol => Glycerol + beta D-Galactose  (cytosol)
   Genes: BAABZL010000001_1_2352

29. Galactosylglycerol galactohydrolase (rxn15143_c0), EC 3.2.1.22
   H2O + Galactosylglycerol => Glycerol + alpha-D-Galactose  (cytosol)
   Genes: BAABZL010000001_1_2352

30. 1-alpha-D-Galactosyl-myo-inositol galactohydrolase (rxn15152_c0), EC 3.2.1.22
   H2O + Galactinol => L-Inositol + beta D-Galactose  (cytosol)
   Genes: BAABZL010000001_1_2352

31. 1-alpha-D-Galactosyl-myo-inositol galactohydrolase (rxn15153_c0), EC 3.2.1.22
   H2O + Galactinol => L-Inositol + alpha-D-Galactose  (cytosol)
   Genes: BAABZL010000001_1_2352

32. Epimelibiose galactohydrolase (rxn15179_c0), EC 3.2.1.22
   H2O + Epimelibiose => alpha-D-Galactose + ALPHA-D-MANNOSE  (cytosol)
   Genes: BAABZL010000001_1_2352

33. Melibiitol galactohydrolase (rxn15379_c0), EC 3.2.1.22
   H2O + Melibiitol => Sorbitol + beta D-Galactose  (cytosol)
   Genes: BAABZL010000001_1_2352

34. Melibiitol galactohydrolase (rxn15380_c0), EC 3.2.1.22
   H2O + Melibiitol => Sorbitol + alpha-D-Galactose  (cytosol)
   Genes: BAABZL010000001_1_2352

35. R03634 (rxn15417_c0), EC 3.2.1.22
   H2O + Stachyose => Melitose + beta D-Galactose  (cytosol)
   Genes: BAABZL010000001_1_2352

36. R03634 (rxn15418_c0), EC 3.2.1.22
   H2O + Stachyose => Melitose + alpha-D-Galactose  (cytosol)
   Genes: BAABZL010000001_1_2352

37. Digalactosylceramide galactohydrolase (rxn15444_c0), EC 3.2.1.22
   H2O + Digalactosylceramide => beta D-Galactose + Cerebroside  (cytosol)
   Genes: BAABZL010000001_1_2352

38. Digalactosylceramide galactohydrolase (rxn15445_c0), EC 3.2.1.22
   H2O + Digalactosylceramide => Cerebroside + alpha-D-Galactose  (cytosol)
   Genes: BAABZL010000001_1_2352

39. Digalactosyl-diacylglycerol galactohydrolase (rxn15468_c0), EC 3.2.1.22
   H2O + 2,3-Di-O-acyl-1-O-(6-O-alpha-D-galactosyl-beta-D-galactosyl)-D- glycerol => beta D-Galactose + MGDG  (cytosol)
   Genes: BAABZL010000001_1_2352

40. Digalactosyl-diacylglycerol galactohydrolase (rxn15469_c0), EC 3.2.1.22
   H2O + 2,3-Di-O-acyl-1-O-(6-O-alpha-D-galactosyl-beta-D-galactosyl)-D- glycerol => MGDG + alpha-D-Galactose  (cytosol)
   Genes: BAABZL010000001_1_2352

41. D-Galactosyl-N-acetyl-D-galactosaminyl-(N-acetylneuraminyl)-D- galactosyl-D-glucosylceramide galactohydrolase (rxn15483_c0), EC 3.2.1.23
   H2O + GM1 => beta D-Galactose + GM2  (cytosol)
   Genes: BAABZL010000001_1_1963 or BAABZL010000001_1_2079 or BAABZL010000001_1_2335 or BAABZL010000001_1_2784 or BAABZL010000001_1_3150 or BAABZL010000001_1_3332

42. D-Galactosyl-N-acetyl-D-galactosaminyl-(N-acetylneuraminyl)-D- galactosyl-D-glucosylceramide galactohydrolase (rxn15484_c0), EC 3.2.1.23
   H2O + GM1 => GM2 + alpha-D-Galactose  (cytosol)
   Genes: BAABZL010000001_1_1963 or BAABZL010000001_1_2079 or BAABZL010000001_1_2335 or BAABZL010000001_1_2784 or BAABZL010000001_1_3150 or BAABZL010000001_1_3332

43. Gal-beta1->3GalNAc-beta1->4Gal-beta1->4Glc-beta1->1'Cer galactohydrolase (rxn15513_c0), EC 3.2.1.23
   H2O + GA1 => beta D-Galactose + GA2  (cytosol)
   Genes: BAABZL010000001_1_1963 or BAABZL010000001_1_2079 or BAABZL010000001_1_2335 or BAABZL010000001_1_2784 or BAABZL010000001_1_3150 or BAABZL010000001_1_3332

44. Gal-beta1->3GalNAc-beta1->4Gal-beta1->4Glc-beta1->1'Cer galactohydrolase (rxn15514_c0), EC 3.2.1.23
   H2O + GA1 => GA2 + alpha-D-Galactose  (cytosol)
   Genes: BAABZL010000001_1_1963 or BAABZL010000001_1_2079 or BAABZL010000001_1_2335 or BAABZL010000001_1_2784 or BAABZL010000001_1_3150 or BAABZL010000001_1_3332

45. R05549 (rxn15541_c0), EC 3.2.1.22
   H2O + Manninotriose => Melibiose + alpha-D-Galactose  (cytosol)
   Genes: BAABZL010000001_1_2352